One subsystem of GCA_003697165.2 (dienerlab/2026_strain_course), a genome-scale metabolic model of an organism or community that the file does not name: 8 reactions and 10 genes.

1. NAD+ phosphohydrolase, EC 3.6.1.22
   H2O + NAD => 2 H+ + AMP + Nicotinamide ribonucleotide  (cytosol)
   Genes: CP033092_2_1588 or CP033092_2_2128 or CP033092_2_4291 or CP033092_2_478 or CP033092_2_67

2. ATP:nicotinamide-nucleotide adenylyltransferase, EC 2.7.7.1
   ATP + Nicotinamide ribonucleotide <=> PPi + NAD  (cytosol)
   Genes: CP033092_2_3194 or CP033092_2_3782

3. Nicotinamide amidohydrolase, EC 3.5.1.19
   H2O + Nicotinamide => NH3 + Niacin  (cytosol)
   Genes: CP033092_2_2120

4. Nicotinate D-ribonucleotide:diphosphate phosphoribosyltransferase, EC 6.3.4.21
   PRPP + Niacin => PPi + Nicotinate ribonucleotide  (cytosol)
   Genes: CP033092_2_2928

5. ATP:nicotinamide-nucleotide adenylyltransferase, EC 2.7.7.1
   ATP + Nicotinate ribonucleotide <=> PPi + Deamido-NAD  (cytosol)
   Genes: CP033092_2_3194 or CP033092_2_3782

6. deamido-NAD+:ammonia ligase (AMP-forming), EC 6.3.1.5
   NH3 + ATP + Deamido-NAD => PPi + 2 H+ + NAD + AMP  (cytosol)
   Genes: CP033092_2_2147

7. Deamino-NAD+ nucleotidohydrolase, EC 3.6.1.22
   H2O + Deamido-NAD => 2 H+ + AMP + Nicotinate ribonucleotide  (cytosol)
   Genes: CP033092_2_1588 or CP033092_2_2128 or CP033092_2_4291 or CP033092_2_478 or CP033092_2_67

8. nicotinic acid mononucleotide pyrophosphorylase, EC 6.3.4.21
   H2O + ATP + PRPP + Niacin => PPi + Phosphate + H+ + ADP + Nicotinate ribonucleotide  (cytosol)
   Genes: CP033092_2_2928

Subsystem: NAD salvage pathway I (PNC VI cycle)